Cardiolipin Biosynthesis CL(15:0/i-17:0/a-21:0/a-25:0) (SMP0663760)

Organism: Rattus norvegicus
Category: Metabolite Pathway / Metabolic
Propagated by homology from SMP0223246

Summary
Cardiolipin (CL) is an important component of the inner mitochondrial membrane where it constitutes about 20% of the total lipid composition. It is essential for the optimal function of numerous enzymes that are involved in mitochondrial energy metabolism (Wikipedia). Cardiolipin biosynthesis occurs mainly in the mitochondria, but there also exists an alternative synthesis route for CDP-diacylglycerol that takes place in the endoplasmic reticulum. This second route may supplement this pathway. All membrane-localized enzymes are coloured dark green in the image. First, dihydroxyacetone phosphate (or glycerone phosphate) from glycolysis is used by the cytosolic enzyme glycerol-3-phosphate dehydrogenase [NAD(+)] to synthesize sn-glycerol 3-phosphate. Second, the mitochondrial outer membrane enzyme glycerol-3-phosphate acyltransferase esterifies an acyl-group to the sn-1 position of sn-glycerol 3-phosphate to form 1-acyl-sn-glycerol 3-phosphate (lysophosphatidic acid or LPA). Third, the enzyme 1-acyl-sn-glycerol-3-phosphate acyltransferase converts LPA into phosphatidic acid (PA or 1,2-diacyl-sn-glycerol 3-phosphate) by esterifying an acyl-group to the sn-2 position of the glycerol backbone. PA is then transferred to the inner mitochondrial membrane to continue cardiolipin synthesis. Fourth, magnesium-dependent phosphatidate cytidylyltransferase catalyzes the conversion of PA into CDP-diacylglycerol. Fifth, CDP-diacylglycerol--glycerol-3-phosphate 3-phosphatidyltransferase synthesizes phosphatidylglycerophosphate (PGP). Sixth, phosphatidylglycerophosphatase and protein-tyrosine phosphatase dephosphorylates PGP to form phosphatidylglycerol (PG). Last, cardiolipin synthase catalyzes the synthesis of cardiolipin by transferring a phosphatidyl group from a second CDP-diacylglycerol to PG. It requires a divalent metal cation cofactor.

References
PMID 15057822, PMID 22673903, PMID 15489334, PMID 15632090